One subsystem of KBase model GCF_001314325.1, a genome-scale metabolic model of Sphingopyxis macrogoltabida: 3 reactions and 3 genes.
The model file names no subsystems; reactions are grouped by the subsystem or pathway that their identifiers have in BiGG, VMH, KEGG or MetaCyc, so a group may be only a fragment of its pathway.

- H2O + CELB → 2 beta-D-Glucose in the cytosol. cellobiose glucohydrolase (EC 3.2.1.21), encoded by LH19_RS15340 and LH19_RS14530.
- H2O + CELB → 2 D-Glucose in the cytosol. cellobiose glucohydrolase (EC 3.2.1.21, 3.2.1.74), encoded by LH19_RS15340 and LH19_RS14530.
- H2O + TRHL ⇌ 2 D-Glucose in the cytosol. alpha,alpha-Trehalose glucohydrolase (EC 3.2.1.28), encoded by LH19_RS18015.

Subsystem: Starch and sucrose metabolism